AGORA2 Enterococcus faecalis B2207: Glutamate metabolism
Organism: Enterococcus faecalis B2207
7 reactions and 8 genes.

1. glutamate racemase, EC 5.1.1.3
   D-Glutamate <-> L-glutamate  (cytosol)
   Genes: 1157354.3.1021.peg

2. L-Alanine Transaminase, EC 2.6.1.2
   2-Oxoglutarate + L-alanine <-> L-glutamate + Pyruvate  (cytosol)
   Genes: 1157354.3.1211.peg

3. Glutamine Synthetase, EC 6.3.1.2
   ATP + L-glutamate + Ammonium -> ADP + L-glutamine + H+ + phosphate  (cytosol)
   Genes: 1157354.3.1840_18.peg

4. L-Glutamate:NADP+ oxidoreductase (transaminating), EC 1.4.1.13
   2 L-glutamate + NADP+ <-> 2-Oxoglutarate + L-glutamine + H+ + NADPH  (cytosol)
   Genes: unknown gene and (S9Q_RS13665 or S9Q_RS13765)

5. glutamate dehydrogenase (NADP), EC 1.4.1.4
   L-glutamate + H2O + NADP+ <-> 2-Oxoglutarate + H+ + NADPH + Ammonium  (cytosol)
   Genes: 1157354.3.1310_8.peg

6. glutamate synthase (NADH2), EC 1.4.1.13
   2-Oxoglutarate + L-glutamine + H+ + NADH -> 2 L-glutamate + NAD+  (cytosol)
   Genes: 1157354.3.2057_2.peg or 1157354.3.2078_2.peg

7. 1-pyrroline-5-carboxylate dehydrogenase, EC 1.5.1.12
   1-Pyrroline-5-carboxylate + 2 H2O + NAD+ -> L-glutamate + H+ + NADH  (cytosol)